Cardiolipin Biosynthesis CL(10:0/15:0/18:0/25:1(11Z)) (PW004832)

Organism: Saccharomyces cerevisiae S288C
Source: YMDB

Reactions of these enzymes among the pathway's metabolites:
1. PA(10:0/15:0) + Hydrogen Ion + Cytidine triphosphate => Pyrophosphate + CDP-DG(10:0/15:0); enzyme: Phosphatidate cytidylyltransferase (CDS1), Phosphatidate cytidylyltransferase, mitochondrial (TAM41)
2. CDP-DG(10:0/15:0) + Glycerol 3-phosphate => PGP(16:0/16:0) + Hydrogen Ion + Cytidine monophosphate; enzyme: CDP-diacylglycerol--glycerol-3-phosphate 3-phosphatidyltransferase (PGS1)
3. PGP(16:0/16:0) + water => phosphate + PG(16:0/16:0); enzyme: Phosphatidylglycerophosphatase GEP4, mitochondrial (GEP4)
4. PG(16:0/16:0) + CDP-DG(18:0/25:1(11Z)) => Cytidine monophosphate + Hydrogen Ion + CL(10:0/15:0/18:0/25:1(11Z)); enzyme: Cardiolipin synthase (CRD1)
5. CL(10:0/15:0/18:0/25:1(11Z)) => 1-MLCL(0:0/10:0/15:0/18:0); enzyme: Cld1p (N1P9W4)
6. 2-MLCL(10:0/15:0/18:0/0:0) => CL(10:0/15:0/18:0/25:1(11Z)); enzyme: Taz1p (N1NWI7)

Proteins:
Probable 1-acyl-sn-glycerol-3-phosphate acyltransferase (SLC1, YDL052C, P33333); Glycerol-3-phosphate O-acyltransferase 1 (GPT1, YBL011W, P32784); Glycerol-3-phosphate O-acyltransferase 2 (GPT2, YKR067W, P36148); Lysophospholipid acyltransferase (ALE1, YOR175C, Q08548); CDP-diacylglycerol--glycerol-3-phosphate 3-phosphatidyltransferase (PGS1, YCL004W, P25578); Phosphatidate cytidylyltransferase (CDS1, YBR029C, P38221); Cardiolipin synthase (CRD1, YDL142C, Q07560); Lipase 5 (TGL5, YOR081C, Q12043); Lipase 4 (TGL4, YKR089C, P36165); Phosphatidylglycerophosphatase GEP4, mitochondrial (GEP4, YHR100C, P38812); Taz1p (N1NWI7); Cld1p (N1P9W4); Mitochondrial distribution and morphology protein 35 (MDM35, YKL053C-A, O60200); Mitochondrial distribution and morphology protein 10 (MDM10, YAL010C, P18409); Maintenance of mitochondrial morphology protein 1 (MMM1, YLL006W, P41800); Mitochondrial distribution and morphology protein 34 (MDM34, YGL219C, P53083); Phosphatidate cytidylyltransferase, mitochondrial (TAM41, YGR046W, P53230); Protein UPS1, mitochondrial (UPS1, YLR193C, Q05776); Lysophosphatidic acid:oleoyl-CoA acyltransferase 1 (LOA1, YPR139C, Q06508); Mitochondrial distribution and morphology protein 12 (MDM12, YOL009C, Q92328)

Metabolites:
Coenzyme A; Glycerol 3-phosphate; Pyrophosphate; LPA(16:0/0:0); Cytidine triphosphate; Palmityl-CoA; Dihydroxyacetone phosphate; Cytidine monophosphate; NADPH; NADP; hexadec-2-enoyl-CoA; palmitoyl-CoA; hydron; water; phosphate; PA(16:0/16:1(9Z)); CL(10:0/15:0/18:0/25:1(11Z)); 1-MLCL(0:0/10:0/15:0/18:0); 2-MLCL(10:0/15:0/18:0/0:0); CDP-DG(10:0/15:0); CDP-DG(18:0/25:1(11Z)); PA(10:0/15:0); PGP(16:0/16:0); PG(16:0/16:0); Glycerone phosphate